Purine and Pyrimidine Biosynthesis in Obesumbacterium proteus DSM 2777
Subsystem of EMBL GEMs Obesumbacterium proteus DSM 2777, a genome-scale metabolic model of Obesumbacterium proteus DSM 2777. It holds 24 reactions and 23 genes.
The model file names no subsystems; reactions are grouped by the subsystem or pathway that their identifiers have in BiGG, VMH, KEGG or MetaCyc, so a group may be only a fragment of its pathway.

1. Phosphoribosylaminoimidazole carboxylase (mutase rxn) (AIRC3), EC 5.4.99.18
   5-amino-1-(5-phospho-D-ribosyl)imidazole-4-carboxylate <=> 5-phosphoribosyl-5-carboxyaminoimidazole  (cytosol)
   Genes: WP_061555008.1

2. Aspartate carbamoyltransferase (ASPCT), EC 2.1.3.2
   L-Aspartate + Carbamoyl phosphate => N-Carbamoyl-L-aspartate + H+ + Phosphate  (cytosol)
   Genes: pyrB [WP_046459714_1] or (pyrI [WP_043489007_1] and pyrB [WP_046459714_1])

3. Dihydroorotase (DHORTS), EC 3.5.2.3
   (S)-Dihydroorotate + H2O <=> N-Carbamoyl-L-aspartate + H+  (cytosol)
   Genes: WP_061554376.1

4. CTP synthase (glutamine) (CTPS2), EC 6.3.4.2
   ATP + L-Glutamine + H2O + UTP => ADP + CTP + L-Glutamate + 2 H+ + Phosphate  (cytosol)
   Genes: pyrG [WP_025800558_1]

5. Dihydoorotic acid dehydrogenase (quinone8) (DHORD2)
   (S)-Dihydroorotate + Ubiquinone-8 => Orotate + Ubiquinol-8  (cytosol)
   Genes: WP_061554241.1

6. Orotate phosphoribosyltransferase (ORPT), EC 2.4.2.10
   Orotidine 5'-phosphate + Diphosphate <=> Orotate + 5-Phospho-alpha-D-ribose 1-diphosphate  (cytosol)
   Genes: pyrE [WP_040045244_1]

7. Glutamine phosphoribosyldiphosphate amidotransferase (GLUPRT), EC 2.4.2.14
   L-Glutamine + H2O + 5-Phospho-alpha-D-ribose 1-diphosphate => L-Glutamate + Diphosphate + 5-Phospho-beta-D-ribosylamine  (cytosol)
   Genes: WP_061554779.1

8. Phosphoribosylglycinamide synthase (PRAGSr), EC 6.3.4.13
   ATP + Glycine + 5-Phospho-beta-D-ribosylamine <=> ADP + N1-(5-Phospho-D-ribosyl)glycinamide + H+ + Phosphate  (cytosol)
   Genes: WP_043490386.1

9. Phosphoribosylglycinamide formyltransferase (GARFT), EC 2.1.2.2
   10-Formyltetrahydrofolate + N1-(5-Phospho-D-ribosyl)glycinamide <=> N2-Formyl-N1-(5-phospho-D-ribosyl)glycinamide + H+ + 5,6,7,8-Tetrahydrofolate  (cytosol)
   Genes: WP_061554879.1

10. Phosphoribosylformylglycinamidine synthase (PRFGS), EC 6.3.5.3
   ATP + N2-Formyl-N1-(5-phospho-D-ribosyl)glycinamide + L-Glutamine + H2O => ADP + 2-(Formamido)-N1-(5-phospho-D-ribosyl)acetamidine + L-Glutamate + H+ + Phosphate  (cytosol)
   Genes: WP_061553617.1

11. Phosphoribosylaminoimidazole synthase (PRAIS), EC 6.3.3.1
   ATP + 2-(Formamido)-N1-(5-phospho-D-ribosyl)acetamidine => ADP + 5-amino-1-(5-phospho-D-ribosyl)imidazole + 2 H+ + Phosphate  (cytosol)
   Genes: WP_061554878.1

12. Phosphoribosylaminoimidazole carboxylase (AIRC2), EC 6.3.4.18
   5-amino-1-(5-phospho-D-ribosyl)imidazole + ATP + Bicarbonate => 5-phosphoribosyl-5-carboxyaminoimidazole + ADP + H+ + Phosphate  (cytosol)
   Genes: WP_061555009.1

13. Phosphoribosylaminoimidazolecarboxamide formyltransferase (AICART), EC 2.1.2.3
   10-Formyltetrahydrofolate + 5-Amino-1-(5-Phospho-D-ribosyl)imidazole-4-carboxamide <=> 5-Formamido-1-(5-phospho-D-ribosyl)imidazole-4-carboxamide + 5,6,7,8-Tetrahydrofolate  (cytosol)
   Genes: WP_061553014.1

14. IMP cyclohydrolase (IMPC), EC 3.5.4.10
   H2O + IMP <=> 5-Formamido-1-(5-phospho-D-ribosyl)imidazole-4-carboxamide  (cytosol)
   Genes: WP_061553014.1

15. GAR transformylase-T (GART), EC 2.1.2.-
   ATP + Formate + N1-(5-Phospho-D-ribosyl)glycinamide => ADP + N2-Formyl-N1-(5-phospho-D-ribosyl)glycinamide + H+ + Phosphate  (cytosol)
   Genes: purT [WP_046457023_1]

16. Dihydroorotic acid (menaquinone-8) (DHORD5)
   (S)-Dihydroorotate + Menaquinone 8 => Menaquinol 8 + Orotate  (cytosol)
   Genes: WP_061554241.1

17. GMP synthase (GMPS), EC 6.3.5.2
   ATP + Ammonium + Xanthosine 5'-phosphate => AMP + GMP + 2 H+ + Diphosphate  (cytosol)
   Genes: XK97_RS16195 [WP_046459367_1]

18. GMP reductase (GMPR), EC 1.7.1.7
   GMP + 2 H+ + NADPH => IMP + NADP+ + Ammonium  (cytosol)
   Genes: XK97_RS03225 [WP_025800349_1]

19. Adenylosuccinate synthase (ADSS), EC 6.3.4.4
   L-Aspartate + GTP + IMP => N6-(1,2-Dicarboxyethyl)-AMP + GDP + 2 H+ + Phosphate  (cytosol)
   Genes: XK97_RS00675 [WP_040046318_1]

20. Adenylsuccinate lyase (ADSL1r), EC 4.3.2.2
   N6-(1,2-Dicarboxyethyl)-AMP <=> AMP + Fumarate  (cytosol)
   Genes: WP_061554423.1

21. Adenylosuccinate lyase (ADSL2r), EC 4.3.2.2
   (S)-2-[5-Amino-1-(5-phospho-D-ribosyl)imidazole-4-carboxamido]succinate <=> 5-Amino-1-(5-Phospho-D-ribosyl)imidazole-4-carboxamide + Fumarate  (cytosol)
   Genes: WP_061554423.1

22. GMP synthase (GMPS2), EC 6.3.5.2
   ATP + L-Glutamine + H2O + Xanthosine 5'-phosphate => AMP + L-Glutamate + GMP + 2 H+ + Diphosphate  (cytosol)
   Genes: guaA [WP_046458683_1] or XK97_RS16195 [WP_046459367_1]

23. Orotidine-5'-phosphate decarboxylase (OMPDC), EC 4.1.1.23
   H+ + Orotidine 5'-phosphate => CO2 + UMP  (cytosol)
   Genes: WP_061554390.1

24. Phosphoribosylaminoimidazolesuccinocarboxamide synthase (PRASCSi), EC 6.3.2.6
   5-amino-1-(5-phospho-D-ribosyl)imidazole-4-carboxylate + L-Aspartate + ATP => (S)-2-[5-Amino-1-(5-phospho-D-ribosyl)imidazole-4-carboxamido]succinate + ADP + H+ + Phosphate  (cytosol)
   Genes: WP_061554431.1 or WP_061554871.1